A KEGG organism pathway
Organism: Staphylococcus aureus subsp. aureus ST228/16125 (MRSA) (Prokaryotes > Bacteria > Bacilli > Staphylococcus) (part 2 of 6)
Derived from the reference map by orthology, which does not show that the pathway is active here.

Reaction sequence 19
- Alternative to steps 4-5: N-Formimino-L-glutamate <=> L-Glutamate. N-Formimino-L-glutamate + H2O <=> L-Glutamate + Formamide (R02285, EC 3.5.3.8). Catalysed by formiminoglutamase: hutG (SAI5S5_1017210).

Reaction sequence 20
(1) Glycine + Lipoylprotein <=> [Protein]-S8-aminomethyldihydrolipoyllysine + CO2 (R03425, EC 1.4.4.2). Catalysed by glycine cleavage system P protein (glycine dehydrogenase) subunit 1: gcvPA (SAI5S5_1011120); glycine cleavage system P protein (glycine dehydrogenase) subunit 2: gcvPB (SAI5S5_1011110).
(2) [Protein]-S8-aminomethyldihydrolipoyllysine + Tetrahydrofolate <=> Dihydrolipoylprotein + 5,10-Methylenetetrahydrofolate + Ammonia (R04125, EC 2.1.2.10). Catalysed by glycine cleavage system T protein (aminomethyltransferase): gcvT (SAI5S5_1011130).
(3) Dihydrolipoylprotein <=> Lipoylprotein. Dihydrolipoylprotein + NAD+ <=> Lipoylprotein + NADH + H+ (R03815, EC 1.8.1.4). Catalysed by dihydrolipoyl dehydrogenase: pdhD, SAI5S5_1011010.
(4) From the substrate of step 2: Glycine + Tetrahydrofolate <=> Ammonia + 5,10-Methylenetetrahydrofolate. Glycine + Tetrahydrofolate + NAD+ <=> 5,10-Methylenetetrahydrofolate + Ammonia + CO2 + NADH + H+ (R01221, EC 1.4.1.27). Catalysed by glycine cleavage system P protein (glycine dehydrogenase) subunit 1: gcvPA; glycine cleavage system P protein (glycine dehydrogenase) subunit 2: gcvPB; dihydrolipoyl dehydrogenase: pdhD, SAI5S5_1011010; glycine cleavage system T protein (aminomethyltransferase): gcvT.

Reaction sequence 21
(1) 3-Methyl-2-oxobutanoic acid + Acetyl-CoA <=> alpha-Isopropylmalate. alpha-Isopropylmalate + CoA <=> Acetyl-CoA + 3-Methyl-2-oxobutanoic acid + H2O (R01213, EC 2.3.3.13). Catalysed by 2-isopropylmalate synthase: SAI5S5_1006820, leuA (SAI5S5_1015060).
(2) alpha-Isopropylmalate => (2R,3S)-3-Isopropylmalate. alpha-Isopropylmalate <=> 2-Isopropylmaleate + H2O (R03968, EC 4.2.1.33). Catalysed by 3-isopropylmalate/(R)-2-methylmalate dehydratase large subunit: leuC (SAI5S5_1015080); 3-isopropylmalate/(R)-2-methylmalate dehydratase small subunit: leuD (SAI5S5_1015090). Then: (2R,3S)-3-Isopropylmalate <=> 2-Isopropylmaleate + H2O (R04001, EC 4.2.1.33). Catalysed by 3-isopropylmalate/(R)-2-methylmalate dehydratase large subunit: leuC; 3-isopropylmalate/(R)-2-methylmalate dehydratase small subunit: leuD.
(3) (2R,3S)-3-Isopropylmalate <=> 4-Methyl-2-oxopentanoate. (2R,3S)-3-Isopropylmalate + NAD+ <=> (2S)-2-Isopropyl-3-oxosuccinate + NADH + H+ (R04426, EC 1.1.1.85). Catalysed by 3-isopropylmalate dehydrogenase: leuB (SAI5S5_1015070). Then: 4-Methyl-2-oxopentanoate + CO2 <=> (2S)-2-Isopropyl-3-oxosuccinate (R01652). Non-enzymatic.

Reaction sequence 22 (genes listed for only part of it)
(1) Acetyl-CoA <=> Malonyl-CoA. ATP + Acetyl-CoA + HCO3- <=> ADP + Orthophosphate + Malonyl-CoA (R00742, EC 6.4.1.2). Catalysed by acetyl-CoA carboxylase, biotin carboxylase subunit: accC (SAI5S5_1011050), SAI5S5_1011640; acetyl-CoA carboxylase carboxyl transferase subunit alpha: accA (SAI5S5_1012360); acetyl-CoA carboxylase carboxyl transferase subunit beta: accD (SAI5S5_1012370); acetyl-CoA carboxylase biotin carboxyl carrier protein: accB (SAI5S5_1011060).
(2) Malonyl-CoA <=> Malonyl-[acyl-carrier protein]. Malonyl-CoA + Acyl-carrier protein <=> CoA + Malonyl-[acyl-carrier protein] (R01626, EC 2.3.1.39). Catalysed by [acyl-carrier-protein] S-malonyltransferase: fabD (SAI5S5_1008740).
(3) From the substrate of step 1: Acetyl-CoA <=> Acetyl-[acyl-carrier protein]. Reaction R01624. No gene is listed for this step.
(4) Acetyl-[acyl-carrier protein] + Malonyl-[acyl-carrier protein] <=> Acetoacetyl-[acp]. Acetyl-[acyl-carrier protein] + Malonyl-[acyl-carrier protein] <=> Acetoacetyl-[acp] + CO2 + Acyl-carrier protein (R04355, EC 2.3.1.179). Catalysed by 3-oxoacyl-[acyl-carrier-protein] synthase II: fabF (SAI5S5_1006870).
- Alternative to steps 3-4: Acetyl-CoA + Malonyl-[acyl-carrier protein] <=> Acetoacetyl-[acp]. Acetyl-CoA + Malonyl-[acyl-carrier protein] <=> Acetoacetyl-[acp] + CoA + CO2 (R10707, EC 2.3.1.180). Catalysed by 3-oxoacyl-[acyl-carrier-protein] synthase III: fabH (SAI5S5_1006860).

Reaction sequence 23
(1) UDP-N-acetyl-alpha-D-glucosamine <=> UDP-2-acetamido-2,6-dideoxy-beta-L-arabino-hexos-4-ulose. UDP-N-acetyl-alpha-D-glucosamine <=> UDP-2-acetamido-2,6-dideoxy-beta-L-arabino-hexos-4-ulose + H2O (R09697, EC 4.2.1.115). Catalysed by UDP-N-acetylglucosamine 4,6-dehydratase: capE (SAI5S5_1001070).
(2) UDP-2-acetamido-2,6-dideoxy-beta-L-arabino-hexos-4-ulose <=> UDP-2-acetamido-2,6-dideoxy-beta-L-lyxo-4-hexulose (R12553, EC 1.1.1.367). Catalysed by UDP-2-acetamido-2,6-beta-L-arabino-hexul-4-ose reductase: SAI5S5_1001080.
(3) UDP-2-acetamido-2,6-dideoxy-beta-L-lyxo-4-hexulose <=> UDP-2-acetamido-2,6-dideoxy-beta-L-talose. UDP-2-acetamido-2,6-dideoxy-beta-L-lyxo-4-hexulose + NADPH + H+ <=> UDP-2-acetamido-2,6-dideoxy-beta-L-talose + NADP+ (R12552, EC 1.1.1.367). Catalysed by UDP-2-acetamido-2,6-beta-L-arabino-hexul-4-ose reductase: SAI5S5_1001080.
(4) UDP-2-acetamido-2,6-dideoxy-beta-L-talose <=> UDP-N-acetyl-beta-L-fucosamine (R10676, EC 5.1.3.28). Catalysed by UDP-N-acetyl-L-fucosamine synthase: capG (SAI5S5_1001090).

Reaction sequence 24
(1) L-Ornithine <=> L-Glutamate 5-semialdehyde. L-Ornithine + 2-Oxoglutarate <=> L-Glutamate 5-semialdehyde + L-Glutamate (R00667, EC 2.6.1.13). Catalysed by ornithine--oxo-acid transaminase: rocD1 (SAI5S5_1001340), rocD (SAI5S5_1006650).
(2) L-Glutamate 5-semialdehyde <=> (S)-1-Pyrroline-5-carboxylate. L-Glutamate 5-semialdehyde <=> (S)-1-Pyrroline-5-carboxylate + H2O (R03314). Non-enzymatic.
(3) (S)-1-Pyrroline-5-carboxylate <=> L-Proline. L-Proline + NAD+ <=> (S)-1-Pyrroline-5-carboxylate + NADH + H+ (R01248, EC 1.5.1.2). Catalysed by pyrroline-5-carboxylate reductase: proC (SAI5S5_1010880). Alternatively: L-Proline + NADP+ <=> (S)-1-Pyrroline-5-carboxylate + NADPH + H+ (R01251, EC 1.5.1.2). Catalysed by pyrroline-5-carboxylate reductase: proC.
(4) L-Proline <=> (S)-1-Pyrroline-5-carboxylate. L-Proline + Quinone <=> (S)-1-Pyrroline-5-carboxylate + Hydroquinone (R01253, EC 1.5.5.2). Catalysed by proline dehydrogenase: SAI5S5_1012940.

Reaction sequence 25
(1) 5-(2-Hydroxyethyl)-4-methylthiazole <=> 4-Methyl-5-(2-phosphooxyethyl)thiazole. ATP + 5-(2-Hydroxyethyl)-4-methylthiazole <=> ADP + 4-Methyl-5-(2-phosphooxyethyl)thiazole (R04448, EC 2.7.1.50). Catalysed by hydroxyethylthiazole kinase: thiM (SAI5S5_1015360).
(2) New starting compound: 4-Amino-5-hydroxymethyl-2-methylpyrimidine <=> 4-Amino-2-methyl-5-(phosphooxymethyl)pyrimidine. ATP + 4-Amino-5-hydroxymethyl-2-methylpyrimidine <=> ADP + 4-Amino-2-methyl-5-(phosphooxymethyl)pyrimidine (R03471, EC 2.7.1.49). Catalysed by hydroxymethylpyrimidine/phosphomethylpyrimidine kinase: thiD (SAI5S5_1015370).
(3) 4-Amino-2-methyl-5-(phosphooxymethyl)pyrimidine <=> 4-Amino-5-hydroxymethyl-2-methylpyrimidine diphosphate. ATP + 4-Amino-2-methyl-5-(phosphooxymethyl)pyrimidine <=> ADP + 4-Amino-5-hydroxymethyl-2-methylpyrimidine diphosphate (R04509, EC 2.7.4.7). Catalysed by hydroxymethylpyrimidine/phosphomethylpyrimidine kinase: thiD.
(4) 4-Amino-5-hydroxymethyl-2-methylpyrimidine diphosphate + 4-Methyl-5-(2-phosphooxyethyl)thiazole <=> Thiamin monophosphate. 4-Amino-5-hydroxymethyl-2-methylpyrimidine diphosphate + 4-Methyl-5-(2-phosphooxyethyl)thiazole <=> Diphosphate + Thiamin monophosphate (R03223, EC 2.5.1.3). Catalysed by thiamine-phosphate pyrophosphorylase: thiE (SAI5S5_1015350).

Reaction sequence 26
(1) Dimethylallyl diphosphate + Isopentenyl diphosphate <=> Geranyl diphosphate. Dimethylallyl diphosphate + Isopentenyl diphosphate <=> Diphosphate + Geranyl diphosphate (R01658, EC 2.5.1.1). Catalysed by geranylgeranyl diphosphate synthase, type II: ispA (SAI5S5_1011030).
(2) Geranyl diphosphate + Isopentenyl diphosphate <=> trans,trans-Farnesyl diphosphate. Geranyl diphosphate + Isopentenyl diphosphate <=> Diphosphate + trans,trans-Farnesyl diphosphate (R02003, EC 2.5.1.10). Catalysed by geranylgeranyl diphosphate synthase, type II: ispA.
(3) trans,trans-Farnesyl diphosphate + Isopentenyl diphosphate <=> Geranylgeranyl diphosphate. trans,trans-Farnesyl diphosphate + Isopentenyl diphosphate <=> Diphosphate + Geranylgeranyl diphosphate (R02061, EC 2.5.1.29). Catalysed by geranylgeranyl diphosphate synthase, type II: ispA.

Reaction sequence 27
(1) alpha-D-Glucose <=> alpha-D-Glucose 6-phosphate. Reaction R01786 (glcK), as in step 1 of reaction sequence 3.
(2) alpha-D-Glucose 6-phosphate <=> D-Glucose 1-phosphate. D-Glucose 1-phosphate <=> alpha-D-Glucose 6-phosphate (R00959, EC 5.4.2.2). Catalysed by phosphoglucomutase: SAI5S5_1018490.
(3) D-Glucose 1-phosphate <=> UDP-glucose. UTP + D-Glucose 1-phosphate <=> Diphosphate + UDP-glucose (R00289, EC 2.7.7.9). Catalysed by UTP--glucose-1-phosphate uridylyltransferase: gtaB (SAI5S5_1018540).

Reaction sequence 28
(1) Choline <=> Betaine aldehyde. Choline + Acceptor <=> Betaine aldehyde + Reduced acceptor (R01025, EC 1.1.99.1). Catalysed by choline dehydrogenase: SAI5S5_1019440.
(2) Betaine aldehyde <=> Betaine. Betaine aldehyde + NAD+ + H2O <=> Betaine + NADH + 2 H+ (R02565, EC 1.2.1.8). Catalysed by betaine-aldehyde dehydrogenase: gbsA (SAI5S5_1019450). Alternatively: Betaine aldehyde + NADP+ + H2O <=> Betaine + NADPH + 2 H+ (R02566, EC 1.2.1.8). Catalysed by betaine-aldehyde dehydrogenase: gbsA.

Reaction sequence 29
(1) Pyruvate + Thiamin diphosphate => 2-(alpha-Hydroxyethyl)thiamine diphosphate. Pyruvate + Thiamin diphosphate <=> 2-(alpha-Hydroxyethyl)thiamine diphosphate + CO2 (R00014, EC 1.2.4.1, 2.2.1.6). Catalysed by pyruvate dehydrogenase E1 component subunit alpha: pdhA (SAI5S5_1007730); pyruvate dehydrogenase E1 component subunit beta: pdhB (SAI5S5_1007740); acetolactate synthase I/II/III large subunit: ilvB (SAI5S5_1015040), alsS (SAI5S5_1016370).
(2) 2-(alpha-Hydroxyethyl)thiamine diphosphate + Enzyme N6-(lipoyl)lysine <=> [Dihydrolipoyllysine-residue acetyltransferase] S-acetyldihydrolipoyllysine + Thiamin diphosphate (R03270, EC 1.2.4.1). Catalysed by pyruvate dehydrogenase E1 component subunit alpha: pdhA; pyruvate dehydrogenase E1 component subunit beta: pdhB.
(3) [Dihydrolipoyllysine-residue acetyltransferase] S-acetyldihydrolipoyllysine => Acetyl-CoA + Enzyme N6-(dihydrolipoyl)lysine. Acetyl-CoA + Enzyme N6-(dihydrolipoyl)lysine <=> CoA + [Dihydrolipoyllysine-residue acetyltransferase] S-acetyldihydrolipoyllysine (R02569, EC 2.3.1.12). Catalysed by pyruvate dehydrogenase E2 component (dihydrolipoyllysine-residue acetyltransferase): pdhC (SAI5S5_1007750).
- Alternative to steps 1-3: Pyruvate <=> Acetyl-CoA. Pyruvate + CoA + NAD+ <=> Acetyl-CoA + CO2 + NADH + H+ (R00209, EC 1.2.1.104). Catalysed by pyruvate dehydrogenase E1 component subunit alpha: pdhA; pyruvate dehydrogenase E1 component subunit beta: pdhB; dihydrolipoyl dehydrogenase: pdhD, SAI5S5_1011010; pyruvate dehydrogenase E2 component (dihydrolipoyllysine-residue acetyltransferase): pdhC. Alternatively: 2 Reduced ferredoxin + Acetyl-CoA + CO2 + 2 H+ <=> 2 Oxidized ferredoxin + Pyruvate + CoA (R01196, EC 1.2.7.11). Catalysed by 2-oxoglutarate/2-oxoacid ferredoxin oxidoreductase subunit alpha: SAI5S5_1009240; 2-oxoglutarate/2-oxoacid ferredoxin oxidoreductase subunit beta: SAI5S5_1009250.
(4) Enzyme N6-(dihydrolipoyl)lysine <=> Enzyme N6-(lipoyl)lysine. Reaction R07618 (pdhD, SAI5S5_1011010), as in step 6 of reaction sequence 1.

Reaction sequence 30
(1) Carbamoyl phosphate + L-Ornithine <=> L-Citrulline. Carbamoyl phosphate + L-Ornithine <=> Orthophosphate + L-Citrulline (R01398, EC 2.1.3.3). Catalysed by ornithine carbamoyltransferase: argF (SAI5S5_1008260), arcB (SAI5S5_1019650).
(2) L-Citrulline + L-Aspartate <=> N-(L-Arginino)succinate. ATP + L-Citrulline + L-Aspartate <=> AMP + Diphosphate + N-(L-Arginino)succinate (R01954, EC 6.3.4.5). Catalysed by argininosuccinate synthase: argG (SAI5S5_1006690).
(3) N-(L-Arginino)succinate <=> L-Arginine + Fumarate. N-(L-Arginino)succinate <=> Fumarate + L-Arginine (R01086, EC 4.3.2.1). Catalysed by argininosuccinate lyase: argH (SAI5S5_1006680).

Reaction sequence 31
(1) L-Ornithine <=> D-Ornithine (R00672, EC 5.1.1.12). Catalysed by ornithine racemase: SAI5S5_1016140.
(2) D-Ornithine + Citrate <=> N5-Citryl-D-ornithine. D-Ornithine + Citrate + ATP <=> N5-Citryl-D-ornithine + AMP + Diphosphate (R12353, EC 6.3.2.58). Catalysed by D-ornithine---citrate ligase: SAI5S5_1016170.
(3) N5-Citryl-D-ornithine + Citrate <=> Staphyloferrin A. N5-Citryl-D-ornithine + Citrate + ATP <=> Staphyloferrin A + AMP + Diphosphate (R12354, EC 6.3.2.57). Catalysed by staphyloferrin A synthase: SAI5S5_1016150.

Reaction sequence 32
(1) Octanoyl-[acp] <=> [Glycine cleavage system H]-N6-octanoyl-L-lysine. Octanoyl-[acp] + Glycine cleavage system H <=> [Glycine cleavage system H]-N6-octanoyl-L-lysine + Acyl-carrier protein (R12428, EC 2.3.1.181). Catalysed by lipoyl(octanoyl) transferase: lipM (SAI5S5_1011100).
(2) [Glycine cleavage system H]-N6-octanoyl-L-lysine <=> Dihydrolipoylprotein. [Glycine cleavage system H]-N6-octanoyl-L-lysine + [Fe-S] cluster scaffold protein carrying a [4Fe-4S]2+ cluster + 2 S-Adenosyl-L-methionine + 2 Reduced [2Fe-2S] ferredoxin + 8 H+ <=> Dihydrolipoylprotein + [Fe-S] cluster scaffold protein + 2 Hydrogen sulfide + 4 Fe2+ + 2 L-Methionine + 2 5'-Deoxyadenosine + 2 Oxidized [2Fe-2S] ferredoxin (R12424, EC 2.8.1.8). Catalysed by lipoyl synthase: lipA (SAI5S5_1006470).
(3) Dihydrolipoylprotein <=> Enzyme N6-(dihydrolipoyl)lysine. Dihydrolipoylprotein + Lipoyl-carrier protein E2 <=> Glycine cleavage system H + Enzyme N6-(dihydrolipoyl)lysine (R12432, EC 2.3.1.204). Catalysed by lipoyl-[GcvH]:protein N-lipoyltransferase: lipL (SAI5S5_1004500).

Reaction sequence 33
(1) L-Histidine <=> D-Histidine (R12313, EC 5.1.1.24). Catalysed by histidine racemase: SAI5S5_1018340.
(2) D-Histidine <=> (2S)-2-Amino-4-{[(1R)-1-carboxy-2-(1H-imidazol-4-yl)ethyl]amino}butanoate. S-Adenosyl-L-methionine + D-Histidine <=> (2S)-2-Amino-4-{[(1R)-1-carboxy-2-(1H-imidazol-4-yl)ethyl]amino}butanoate + 5'-Methylthioadenosine (R12341, EC 2.5.1.152). Catalysed by histidine 2-aminobutanoyltransferase: SAI5S5_1018330.
(3) (2S)-2-Amino-4-{[(1R)-1-carboxy-2-(1H-imidazol-4-yl)ethyl]amino}butanoate <=> Staphylopine. Staphylopine + NADP+ + H2O <=> (2S)-2-Amino-4-{[(1R)-1-carboxy-2-(1H-imidazol-4-yl)ethyl]amino}butanoate + Pyruvate + NADPH + H+ (R12237, EC 1.5.1.52). Catalysed by staphylopine/pseudopaline/yersinopine dehydrogenase: SAI5S5_1018320.

Reaction sequence 34
(1) L-Serine <=> O-Acetyl-L-serine. L-Serine + Acetyl-CoA <=> O-Acetyl-L-serine + CoA (R00586, EC 2.3.1.30). Catalysed by serine O-acetyltransferase: cysE (SAI5S5_1004030).
(2) O-Acetyl-L-serine + Hydrogen sulfide <=> L-Cysteine. O-Acetyl-L-serine + Hydrogen sulfide <=> L-Cysteine + Acetate (R00897, EC 2.5.1.47). Catalysed by cysteine synthase: cysK (SAI5S5_1003790).

Reaction sequence 35
(1) Acetyl-CoA <=> Acetyl phosphate. Acetyl-CoA + Orthophosphate <=> CoA + Acetyl phosphate (R00230, EC 2.3.1.8). Catalysed by phosphate acetyltransferase: pta (SAI5S5_1004490).
(2) Acetyl phosphate <=> Acetate. ATP + Acetate <=> ADP + Acetyl phosphate (R00315, EC 2.7.2.1). Catalysed by acetate kinase: ackA (SAI5S5_1012460).

Reaction sequence 36
(1) UDP-N-acetyl-alpha-D-glucosamine <=> UDP-N-acetyl-D-mannosamine (R00420, EC 5.1.3.14). Catalysed by UDP-N-acetylglucosamine 2-epimerase (non-hydrolysing): capP (SAI5S5_1001180), mnaA (SAI5S5_1015490).
(2) UDP-N-acetyl-D-mannosamine <=> UDP-N-acetyl-D-mannosaminouronate. UDP-N-acetyl-D-mannosamine + 2 NAD+ + H2O <=> UDP-N-acetyl-D-mannosaminouronate + 2 NADH + 2 H+ (R03317, EC 1.1.1.336). Catalysed by UDP-N-acetyl-D-mannosaminuronic acid dehydrogenase: capO (SAI5S5_1001170).

Reaction sequence 37
(1) Pyruvate <=> (S)-2-Acetolactate. (S)-2-Acetolactate + CO2 <=> 2 Pyruvate (R00226, EC 2.2.1.6). Catalysed by acetolactate synthase I/II/III large subunit: ilvB, alsS.
(2) (S)-2-Acetolactate <=> 3-Hydroxy-3-methyl-2-oxobutanoic acid (R05071, EC 1.1.1.86). Catalysed by ketol-acid reductoisomerase: ilvC (SAI5S5_1015050).
(3) 3-Hydroxy-3-methyl-2-oxobutanoic acid => (R)-2,3-Dihydroxy-3-methylbutanoate. (R)-2,3-Dihydroxy-3-methylbutanoate + NADP+ <=> 3-Hydroxy-3-methyl-2-oxobutanoic acid + NADPH + H+ (R04440, EC 1.1.1.86). Catalysed by ketol-acid reductoisomerase: ilvC.
- Alternative to steps 2-3: (S)-2-Acetolactate => (R)-2,3-Dihydroxy-3-methylbutanoate. (R)-2,3-Dihydroxy-3-methylbutanoate + NADP+ <=> (S)-2-Acetolactate + NADPH + H+ (R04439, EC 1.1.1.86). Catalysed by ketol-acid reductoisomerase: ilvC.
(4) (R)-2,3-Dihydroxy-3-methylbutanoate <=> 3-Methyl-2-oxobutanoic acid. (R)-2,3-Dihydroxy-3-methylbutanoate <=> 3-Methyl-2-oxobutanoic acid + H2O (R04441, EC 4.2.1.9). Catalysed by dihydroxy-acid dehydratase: ilvD (SAI5S5_1015030).
(5) 3-Methyl-2-oxobutanoic acid <=> L-Valine. L-Valine + 2-Oxoglutarate <=> 3-Methyl-2-oxobutanoic acid + L-Glutamate (R01214, EC 2.6.1.42). Catalysed by branched-chain amino acid aminotransferase: ilvE (SAI5S5_1004220).
(6) New starting compound: 2-Oxobutanoate <=> (S)-2-Aceto-2-hydroxybutanoate. Pyruvate + 2-Oxobutanoate <=> (S)-2-Aceto-2-hydroxybutanoate + CO2 (R08648, EC 2.2.1.6). Catalysed by acetolactate synthase I/II/III large subunit: ilvB, alsS.
(7) (S)-2-Aceto-2-hydroxybutanoate <=> (R)-3-Hydroxy-3-methyl-2-oxopentanoate (R05069, EC 1.1.1.86). Catalysed by ketol-acid reductoisomerase: ilvC.
(8) (R)-3-Hydroxy-3-methyl-2-oxopentanoate => (R)-2,3-Dihydroxy-3-methylpentanoate. (R)-2,3-Dihydroxy-3-methylpentanoate + NADP+ <=> (R)-3-Hydroxy-3-methyl-2-oxopentanoate + NADPH + H+ (R05068, EC 1.1.1.86). Catalysed by ketol-acid reductoisomerase: ilvC.
(9) (R)-2,3-Dihydroxy-3-methylpentanoate <=> (S)-3-Methyl-2-oxopentanoic acid. (R)-2,3-Dihydroxy-3-methylpentanoate <=> (S)-3-Methyl-2-oxopentanoic acid + H2O (R05070, EC 4.2.1.9). Catalysed by dihydroxy-acid dehydratase: ilvD.
(10) (S)-3-Methyl-2-oxopentanoic acid <=> L-Isoleucine. L-Isoleucine + 2-Oxoglutarate <=> (S)-3-Methyl-2-oxopentanoic acid + L-Glutamate (R02199, EC 2.6.1.42). Catalysed by branched-chain amino acid aminotransferase: ilvE.

Reaction sequence 38
(1) 5-Phospho-alpha-D-ribose 1-diphosphate + L-Glutamine <=> 5-Phosphoribosylamine. 5-Phosphoribosylamine + Diphosphate + L-Glutamate <=> L-Glutamine + 5-Phospho-alpha-D-ribose 1-diphosphate + H2O (R01072, EC 2.4.2.14). Catalysed by amidophosphoribosyltransferase: purF (SAI5S5_1007550).
(2) 5-Phosphoribosylamine <=> 5'-Phosphoribosylglycinamide. ATP + 5-Phosphoribosylamine + Glycine <=> ADP + Orthophosphate + 5'-Phosphoribosylglycinamide (R04144, EC 6.3.4.13). Catalysed by phosphoribosylamine---glycine ligase: purD (SAI5S5_1007590).
(3) 5'-Phosphoribosylglycinamide <=> 5'-Phosphoribosyl-N-formylglycinamide. 10-Formyltetrahydrofolate + 5'-Phosphoribosylglycinamide <=> Tetrahydrofolate + 5'-Phosphoribosyl-N-formylglycinamide (R04325, EC 2.1.2.2). Catalysed by phosphoribosylglycinamide formyltransferase 1: purN (SAI5S5_1007570).
(4) 5'-Phosphoribosyl-N-formylglycinamide <=> 2-(Formamido)-N1-(5'-phosphoribosyl)acetamidine. ATP + 5'-Phosphoribosyl-N-formylglycinamide + L-Glutamine + H2O <=> ADP + Orthophosphate + 2-(Formamido)-N1-(5'-phosphoribosyl)acetamidine + L-Glutamate (R04463, EC 6.3.5.3). Catalysed by phosphoribosylformylglycinamidine synthase subunit PurQ / glutaminase: SAI5S5_1007530; phosphoribosylformylglycinamidine synthase subunit PurL: purL (SAI5S5_1007540).
(5) 2-(Formamido)-N1-(5'-phosphoribosyl)acetamidine <=> Aminoimidazole ribotide. ATP + 2-(Formamido)-N1-(5'-phosphoribosyl)acetamidine <=> ADP + Orthophosphate + Aminoimidazole ribotide (R04208, EC 6.3.3.1). Catalysed by phosphoribosylformylglycinamidine cyclo-ligase: purM (SAI5S5_1007560).
(6) Aminoimidazole ribotide <=> 5-Carboxyamino-1-(5-phospho-D-ribosyl)imidazole. ATP + Aminoimidazole ribotide + HCO3- <=> ADP + Orthophosphate + 5-Carboxyamino-1-(5-phospho-D-ribosyl)imidazole (R07404, EC 6.3.4.18). Catalysed by 5-(carboxyamino)imidazole ribonucleotide synthase: purK (SAI5S5_1007510).
(7) 5-Carboxyamino-1-(5-phospho-D-ribosyl)imidazole <=> 1-(5-Phospho-D-ribosyl)-5-amino-4-imidazolecarboxylate (R07405, EC 5.4.99.18). Catalysed by 5-(carboxyamino)imidazole ribonucleotide mutase: SAI5S5_1007500.
(8) 1-(5-Phospho-D-ribosyl)-5-amino-4-imidazolecarboxylate <=> 1-(5'-Phosphoribosyl)-5-amino-4-(N-succinocarboxamide)-imidazole. ATP + 1-(5-Phospho-D-ribosyl)-5-amino-4-imidazolecarboxylate + L-Aspartate <=> ADP + Orthophosphate + 1-(5'-Phosphoribosyl)-5-amino-4-(N-succinocarboxamide)-imidazole (R04591, EC 6.3.2.6). Catalysed by phosphoribosylaminoimidazole-succinocarboxamide synthase: purC (SAI5S5_1007520).
(9) 1-(5'-Phosphoribosyl)-5-amino-4-(N-succinocarboxamide)-imidazole <=> 1-(5'-Phosphoribosyl)-5-amino-4-imidazolecarboxamide. 1-(5'-Phosphoribosyl)-5-amino-4-(N-succinocarboxamide)-imidazole <=> Fumarate + 1-(5'-Phosphoribosyl)-5-amino-4-imidazolecarboxamide (R04559, EC 4.3.2.2). Catalysed by adenylosuccinate lyase: purB.
(10) 1-(5'-Phosphoribosyl)-5-amino-4-imidazolecarboxamide <=> 1-(5'-Phosphoribosyl)-5-formamido-4-imidazolecarboxamide. 10-Formyltetrahydrofolate + 1-(5'-Phosphoribosyl)-5-amino-4-imidazolecarboxamide <=> Tetrahydrofolate + 1-(5'-Phosphoribosyl)-5-formamido-4-imidazolecarboxamide (R04560, EC 2.1.2.3). Catalysed by phosphoribosylaminoimidazolecarboxamide formyltransferase / IMP cyclohydrolase: SAI5S5_1007580.
(11) 1-(5'-Phosphoribosyl)-5-formamido-4-imidazolecarboxamide <=> IMP. IMP + H2O <=> 1-(5'-Phosphoribosyl)-5-formamido-4-imidazolecarboxamide (R01127, EC 3.5.4.10). Catalysed by phosphoribosylaminoimidazolecarboxamide formyltransferase / IMP cyclohydrolase: SAI5S5_1007580.

Reaction sequence 39 (genes listed for only part of it)
(1) GTP <=> Formamidopyrimidine nucleoside triphosphate. GTP + H2O <=> Formamidopyrimidine nucleoside triphosphate (R00428, EC 3.5.4.16). Catalysed by GTP cyclohydrolase IB: folE2 (SAI5S5_1004340).
(2) Formamidopyrimidine nucleoside triphosphate <=> 2,5-Diaminopyrimidine nucleoside triphosphate. Formamidopyrimidine nucleoside triphosphate + H2O <=> 2,5-Diaminopyrimidine nucleoside triphosphate + Formate (R05046, EC 3.5.4.16). Catalysed by GTP cyclohydrolase IB: folE2.
(3) 2,5-Diaminopyrimidine nucleoside triphosphate <=> 2,5-Diamino-6-(5'-triphosphoryl-3',4'-trihydroxy-2'-oxopentyl)-amino-4-oxopyrimidine (R05048, EC 3.5.4.16). Catalysed by GTP cyclohydrolase IB: folE2.
(4) 2,5-Diamino-6-(5'-triphosphoryl-3',4'-trihydroxy-2'-oxopentyl)-amino-4-oxopyrimidine <=> 7,8-Dihydroneopterin 3'-triphosphate. 7,8-Dihydroneopterin 3'-triphosphate + H2O <=> 2,5-Diamino-6-(5'-triphosphoryl-3',4'-trihydroxy-2'-oxopentyl)-amino-4-oxopyrimidine (R04639, EC 3.5.4.16). Catalysed by GTP cyclohydrolase IB: folE2.
(5) 7,8-Dihydroneopterin 3'-triphosphate <=> Dihydroneopterin phosphate. Reaction R04638. No gene is listed for this step.
(6) Dihydroneopterin phosphate <=> 7,8-Dihydroneopterin. Reaction R04621. No gene is listed for this step.
- Alternative to steps 5-6: 7,8-Dihydroneopterin 3'-triphosphate <=> 7,8-Dihydroneopterin. 7,8-Dihydroneopterin 3'-triphosphate + 3 H2O <=> 7,8-Dihydroneopterin + 3 Orthophosphate (R04620, EC 3.1.3.1). Catalysed by alkaline phosphatase: phoB (SAI5S5_1019580).
(7) 7,8-Dihydroneopterin <=> 6-(Hydroxymethyl)-7,8-dihydropterin. Reaction R03504. No gene is listed for this step.
(8) 6-(Hydroxymethyl)-7,8-dihydropterin <=> 6-Hydroxymethyl-7,8-dihydropterin diphosphate. Reaction R03503. No gene is listed for this step.
(9) From the product of step 7: 6-(Hydroxymethyl)-7,8-dihydropterin <=> Dihydropteroate. 6-(Hydroxymethyl)-7,8-dihydropterin + 4-Aminobenzoate <=> Dihydropteroate + H2O (R03066, EC 2.5.1.15). Catalysed by dihydropteroate synthase: folP (SAI5S5_1003800).
(10) From the product of step 8: 6-Hydroxymethyl-7,8-dihydropterin diphosphate <=> Dihydropteroate. 6-Hydroxymethyl-7,8-dihydropterin diphosphate + 4-Aminobenzoate <=> Diphosphate + Dihydropteroate (R03067, EC 2.5.1.15). Catalysed by dihydropteroate synthase: folP.
(11) Dihydropteroate <=> Dihydrofolate. ATP + Dihydropteroate + L-Glutamate <=> ADP + Orthophosphate + Dihydrofolate (R02237, EC 6.3.2.12, 6.3.2.17). Catalysed by dihydrofolate synthase / folylpolyglutamate synthase: folC (SAI5S5_1012020).
(12) Dihydrofolate <=> Tetrahydrofolate. Tetrahydrofolate + NAD+ <=> Dihydrofolate + NADH + H+ (R00936, EC 1.5.1.3). Catalysed by dihydrofolate reductase: folA (SAI5S5_1010280). Alternatively: Tetrahydrofolate + NADP+ <=> Dihydrofolate + NADPH + H+ (R00939, EC 1.5.1.3). Catalysed by dihydrofolate reductase: folA.

Reaction sequence 40 (genes listed for only part of it)
(1) 5-Phospho-alpha-D-ribose 1-diphosphate <=> 1-(5-Phospho-D-ribosyl)-ATP. 1-(5-Phospho-D-ribosyl)-ATP + Diphosphate <=> ATP + 5-Phospho-alpha-D-ribose 1-diphosphate (R01071, EC 2.4.2.17). Catalysed by ATP phosphoribosyltransferase: hisG (SAI5S5_1020050).
(2) 1-(5-Phospho-D-ribosyl)-ATP <=> Phosphoribosyl-AMP. 1-(5-Phospho-D-ribosyl)-ATP + H2O <=> Phosphoribosyl-AMP + Diphosphate (R04035, EC 3.6.1.31). Catalysed by phosphoribosyl-AMP cyclohydrolase / phosphoribosyl-ATP pyrophosphohydrolase: hisI (SAI5S5_1019980).
(3) Phosphoribosyl-AMP <=> 5-(5-Phospho-D-ribosylaminoformimino)-1-(5-phosphoribosyl)-imidazole-4-carboxamide. Phosphoribosyl-AMP + H2O <=> 5-(5-Phospho-D-ribosylaminoformimino)-1-(5-phosphoribosyl)-imidazole-4-carboxamide (R04037, EC 3.5.4.19). Catalysed by phosphoribosyl-AMP cyclohydrolase / phosphoribosyl-ATP pyrophosphohydrolase: hisI.
(4) 5-(5-Phospho-D-ribosylaminoformimino)-1-(5-phosphoribosyl)-imidazole-4-carboxamide <=> N-(5'-Phospho-D-1'-ribulosylformimino)-5-amino-1-(5''-phospho-D-ribosyl)-4-imidazolecarboxamide (R04640, EC 5.3.1.16). Catalysed by phosphoribosylformimino-5-aminoimidazole carboxamide ribotide isomerase: hisA (SAI5S5_1020000).
(5) N-(5'-Phospho-D-1'-ribulosylformimino)-5-amino-1-(5''-phospho-D-ribosyl)-4-imidazolecarboxamide <=> D-erythro-1-(Imidazol-4-yl)glycerol 3-phosphate. N-(5'-Phospho-D-1'-ribulosylformimino)-5-amino-1-(5''-phospho-D-ribosyl)-4-imidazolecarboxamide + L-Glutamine <=> D-erythro-1-(Imidazol-4-yl)glycerol 3-phosphate + 1-(5'-Phosphoribosyl)-5-amino-4-imidazolecarboxamide + L-Glutamate (R04558, EC 4.3.2.10). Catalysed by imidazole glycerol-phosphate synthase subunit HisF: hisF (SAI5S5_1019990); imidazole glycerol-phosphate synthase subunit HisH: hisH (SAI5S5_1020010).
(6) D-erythro-1-(Imidazol-4-yl)glycerol 3-phosphate <=> 3-(Imidazol-4-yl)-2-oxopropyl phosphate. D-erythro-1-(Imidazol-4-yl)glycerol 3-phosphate <=> 3-(Imidazol-4-yl)-2-oxopropyl phosphate + H2O (R03457, EC 4.2.1.19). Catalysed by imidazoleglycerol-phosphate dehydratase: hisB (SAI5S5_1020020).
(7) 3-(Imidazol-4-yl)-2-oxopropyl phosphate <=> L-Histidinol phosphate. L-Histidinol phosphate + 2-Oxoglutarate <=> 3-(Imidazol-4-yl)-2-oxopropyl phosphate + L-Glutamate (R03243, EC 2.6.1.9). Catalysed by histidinol-phosphate aminotransferase: hisC (SAI5S5_1005580), SAI5S5_1020030.
(8) L-Histidinol phosphate <=> L-Histidinol. Reaction R03013. No gene is listed for this step.
(9) L-Histidinol <=> L-Histidinal. L-Histidinol + NAD+ <=> L-Histidinal + NADH + H+ (R03012, EC 1.1.1.23). Catalysed by histidinol dehydrogenase: hisD (SAI5S5_1020040).
(10) L-Histidinal <=> L-Histidine. L-Histidinal + H2O + NAD+ <=> L-Histidine + NADH + H+ (R01163, EC 1.1.1.23). Catalysed by histidinol dehydrogenase: hisD.

Reaction sequence 41 (genes listed for only part of it)
(1) L-Glutamate <=> L-Glutamyl-tRNA(Glu). tRNA(Glu) + L-Glutamate + ATP <=> L-Glutamyl-tRNA(Glu) + Diphosphate + AMP (R05578, EC 6.1.1.24). Catalysed by nondiscriminating glutamyl-tRNA synthetase: gltX (SAI5S5_1004020).
(2) L-Glutamyl-tRNA(Glu) <=> (S)-4-Amino-5-oxopentanoate. Reaction R04109 (SAI5S5_1012120), as in step 1 of reaction sequence 6.
(3) (S)-4-Amino-5-oxopentanoate <=> 5-Aminolevulinate. Reaction R02272 (hemL1, hemL2), as in step 2 of reaction sequence 6.
(4) 5-Aminolevulinate <=> Porphobilinogen. Reaction R00036 (hemB), as in step 3 of reaction sequence 6.
(5) Porphobilinogen <=> Hydroxymethylbilane. Reaction R00084 (hemC), as in step 4 of reaction sequence 6.
(6) Hydroxymethylbilane <=> Uroporphyrinogen III. Reaction R03165 (hemD), as in step 5 of reaction sequence 6.
(7) Uroporphyrinogen III <=> Coproporphyrinogen III. Reaction R03197 (hemE), as in step 6 of reaction sequence 6.
(8) Coproporphyrinogen III <=> Protoporphyrinogen IX. Reaction R03220 or R06895. No gene is listed for this step.
(9) Protoporphyrinogen IX <=> Protoporphyrin. Protoporphyrinogen IX + 3 Oxygen <=> Protoporphyrin + 3 Hydrogen peroxide (R03222, EC 1.3.3.4). Catalysed by protoporphyrinogen/coproporphyrinogen III oxidase: hemY.
(10) Protoporphyrin <=> Heme. Protoporphyrin + Fe2+ <=> Heme + 2 H+ (R00310, EC 4.98.1.1). Catalysed by protoporphyrin/coproporphyrin ferrochelatase: hemH.

Reaction sequence 42
(1) GTP <=> 2,5-Diamino-6-(5-phospho-D-ribosylamino)pyrimidin-4(3H)-one. GTP + 4 H2O <=> Formate + 2,5-Diamino-6-(5-phospho-D-ribosylamino)pyrimidin-4(3H)-one + 2 Orthophosphate (R00425, EC 3.5.4.25). Catalysed by 3,4-dihydroxy 2-butanone 4-phosphate synthase / GTP cyclohydrolase II: ribBA (SAI5S5_1012950).
(2) 2,5-Diamino-6-(5-phospho-D-ribosylamino)pyrimidin-4(3H)-one <=> 5-Amino-6-(5'-phosphoribosylamino)uracil. 2,5-Diamino-6-(5-phospho-D-ribosylamino)pyrimidin-4(3H)-one + H2O <=> 5-Amino-6-(5'-phosphoribosylamino)uracil + Ammonia (R03459, EC 3.5.4.26). Catalysed by diaminohydroxyphosphoribosylaminopyrimidine deaminase / 5-amino-6-(5-phosphoribosylamino)uracil reductase: SAI5S5_1012970.
(3) 5-Amino-6-(5'-phosphoribosylamino)uracil <=> 5-Amino-6-(5'-phospho-D-ribitylamino)uracil. 5-Amino-6-(5'-phospho-D-ribitylamino)uracil + NADP+ <=> 5-Amino-6-(5'-phosphoribosylamino)uracil + NADPH + H+ (R03458, EC 1.1.1.193). Catalysed by diaminohydroxyphosphoribosylaminopyrimidine deaminase / 5-amino-6-(5-phosphoribosylamino)uracil reductase: SAI5S5_1012970.
(4) 5-Amino-6-(5'-phospho-D-ribitylamino)uracil <=> 5-Amino-6-(1-D-ribitylamino)uracil. 5-Amino-6-(5'-phospho-D-ribitylamino)uracil + H2O <=> 5-Amino-6-(1-D-ribitylamino)uracil + Orthophosphate (R07280, EC 3.1.3.104). Catalysed by 5-amino-6-(5-phospho-D-ribitylamino)uracil phosphatase: SAI5S5_1006780.

This pathway is Metabolic pathways - Staphylococcus aureus subsp. aureus ST228/16125 (MRSA).
KEGG pathway sauw01100
